Pentose and glucuronate interconversions in Subdoligranulum variabile
Subsystem of 214851.0 (lanl/friendlyNets), a genome-scale metabolic model of Subdoligranulum variabile. It holds 12 reactions and 14 genes.
The model file names no subsystems; reactions are grouped by the subsystem or pathway that their identifiers have in BiGG, VMH, KEGG or MetaCyc, so a group may be only a fragment of its pathway.

reaction | equation | compartment | EC | gene rule | PMID
rxn00211_c0: UDP-glucose:NAD+ 6-oxidoreductase | 2 NAD + UDP-glucose + H2O <=> 2 NADH + UDPglucuronate + 3 H+ | cytosol | 1.1.1.22 | WP_007047888.1 | -
rxn01199_c0: ATP:D-xylulose 5-phosphotransferase | D-Lyxulose + ATP => D-Xylulose5-phosphate + ADP + H+ | cytosol | 2.7.1.17 | WP_007048102.1 or WP_007048684.1 | -
rxn04082_c0: L-ribulose-5-phosphate 4-epimerase | L-ribulose-5-phosphate <=> D-Xylulose5-phosphate | cytosol | 5.1.3.4 | WP_007045468.1 | -
rxn01114_c0: ATP:D-ribulose 5-phosphotransferase | D-Ribulose + ATP => D-Ribulose5-phosphate + ADP + H+ | cytosol | 2.7.1.16, 2.7.1.47 | WP_007045470.1 | -
rxn01292_c0: L-Arabinose aldose-ketose-isomerase | L-Arabinose <=> L-Ribulose | cytosol | 5.3.1.4 | WP_007045469.1 | -
rxn01763_c0: ATP:L-ribulose 5-phosphotransferase | ATP + L-Ribulose => ADP + H+ + L-ribulose-5-phosphate | cytosol | 2.7.1.16 | WP_007045470.1 | -
rxn01457_c0: D-Galacturonate aldose-ketose-isomerase | D-Galacturonate <=> D-Tagaturonate | cytosol | 5.3.1.12 | WP_007045645.1 or WP_007047770.1 | -
rxn15293_c0: D-Galacturonate aldose-ketose-isomerase | galacturonate <=> D-Tagaturonate | cytosol | 5.3.1.12 | WP_007045645.1 or WP_007047770.1 | -
rxn01390_c0: ATP:L-xylulose 1-phosphotransferase | L-Lyxulose + ATP => L-Xylulose 1-phosphate + ADP + H+ | cytosol | 2.7.1.5 | WP_007046229.1 | -
rxn01775_c0: D-Mannonate:NAD+ 5-oxidoreductase | D-Mannonate + NAD <=> D-Fructuronate + NADH + H+ | cytosol | 1.1.1.57 | WP_007047740.1 or WP_007048776.1 | -
rxn01080_c0: D-glucuronate aldose-ketose-isomerase | Glucuronate <=> D-Fructuronate | cytosol | 5.3.1.12 | WP_007045645.1 or WP_007047770.1 | -
rxn03885_c0: D-mannonate hydro-lyase | D-Mannonate => H2O + 2-keto-3-deoxygluconate | cytosol | 4.2.1.8 | WP_007045545.1 or WP_007047739.1 or WP_007048775.1 | -

Genes: WP_007047888.1, WP_007048102.1, WP_007048684.1, WP_007045468.1, WP_007045470.1, WP_007045469.1, WP_007045645.1, WP_007047770.1, WP_007046229.1, WP_007047740.1, WP_007048776.1, WP_007045545.1, WP_007047739.1, WP_007048775.1